# Biosynthesis of amino acids - Brachybacterium kimchii
KEGG pathway bki01230
Organism: Brachybacterium kimchii (Prokaryotes > Bacteria > Actinomycetota > Brachybacterium)
Genes are placed on KEGG's reference pathway by orthology. The organism may not use every step.
Class: Pathway map

This map presents a modular architecture of the biosynthesis pathways of twenty amino acids, which may be viewed as consisting of the core part and its extensions. The core part is the KEGG module for conversion of three-carbon compounds from glyceraldehyde-3P to pyruvate, together with the pathways around serine and glycine. This KEGG module is the most conserved one in the KEGG MODULE database and is found in almost all the completely sequenced genomes. The extensions are the pathways containing the reaction modules RM001, RM033, RM032, and RM002 for biosynthesis of branched-chain amino acids (left) and basic amino acids (bottom), and the pathways for biosynthesis of histidine and aromatic amino acids (top right). It is interesting to note that the so-called essential amino acids that cannot be synthesized in human and other organisms generally appear in these extensions. Furthermore, the bottom extension of basic amino acids appears to be most divergent containing multiple pathways for lysine biosynthesis and multiple gene sets for arginine biosynthesis.

Valine/isoleucine biosynthesis, pyruvate => valine / 2-oxobutanoate => isoleucine (module M00019, complete in this genome)
Step 1: Pyruvate => (S)-2-Acetolactate. (S)-2-Acetolactate + CO2 <=> 2 Pyruvate (R00226, EC 2.2.1.6). Catalysed by acetolactate synthase I/II/III large subunit: M4486_02695; acetolactate synthase I/III small subunit: ilvN (M4486_02700).
Step 2: (S)-2-Acetolactate <=> 3-Hydroxy-3-methyl-2-oxobutanoic acid (R05071, EC 1.1.1.86). Catalysed by ketol-acid reductoisomerase: ilvC (M4486_02705).
Step 3: 3-Hydroxy-3-methyl-2-oxobutanoic acid => (R)-2,3-Dihydroxy-3-methylbutanoate. (R)-2,3-Dihydroxy-3-methylbutanoate + NADP+ <=> 3-Hydroxy-3-methyl-2-oxobutanoic acid + NADPH + H+ (R04440, EC 1.1.1.86). Catalysed by ketol-acid reductoisomerase: ilvC.
- Alternative to steps 2-3: (S)-2-Acetolactate => (R)-2,3-Dihydroxy-3-methylbutanoate. (R)-2,3-Dihydroxy-3-methylbutanoate + NADP+ <=> (S)-2-Acetolactate + NADPH + H+ (R04439, EC 1.1.1.86). Catalysed by ketol-acid reductoisomerase: ilvC.
Step 4: (R)-2,3-Dihydroxy-3-methylbutanoate => 3-Methyl-2-oxobutanoic acid. (R)-2,3-Dihydroxy-3-methylbutanoate <=> 3-Methyl-2-oxobutanoic acid + H2O (R04441, EC 4.2.1.9). Catalysed by dihydroxy-acid dehydratase: ilvD (M4486_02680), ilvD (M4486_09290).
Step 5: 3-Methyl-2-oxobutanoic acid <=> L-Valine. L-Valine + 2-Oxoglutarate <=> 3-Methyl-2-oxobutanoic acid + L-Glutamate (R01214, EC 2.6.1.42). Catalysed by branched-chain amino acid aminotransferase: M4486_02720.
Step 6: New starting compound: 2-Oxobutanoate => (S)-2-Aceto-2-hydroxybutanoate. Pyruvate + 2-Oxobutanoate <=> (S)-2-Aceto-2-hydroxybutanoate + CO2 (R08648, EC 2.2.1.6). Catalysed by acetolactate synthase I/II/III large subunit: M4486_02695; acetolactate synthase I/III small subunit: ilvN.
Step 7: (S)-2-Aceto-2-hydroxybutanoate <=> (R)-3-Hydroxy-3-methyl-2-oxopentanoate (R05069, EC 1.1.1.86). Catalysed by ketol-acid reductoisomerase: ilvC.
Step 8: (R)-3-Hydroxy-3-methyl-2-oxopentanoate => (R)-2,3-Dihydroxy-3-methylpentanoate. (R)-2,3-Dihydroxy-3-methylpentanoate + NADP+ <=> (R)-3-Hydroxy-3-methyl-2-oxopentanoate + NADPH + H+ (R05068, EC 1.1.1.86). Catalysed by ketol-acid reductoisomerase: ilvC.
Step 9: (R)-2,3-Dihydroxy-3-methylpentanoate => (S)-3-Methyl-2-oxopentanoic acid. (R)-2,3-Dihydroxy-3-methylpentanoate <=> (S)-3-Methyl-2-oxopentanoic acid + H2O (R05070, EC 4.2.1.9). Catalysed by dihydroxy-acid dehydratase: ilvD.
Step 10: (S)-3-Methyl-2-oxopentanoic acid <=> L-Isoleucine. L-Isoleucine + 2-Oxoglutarate <=> (S)-3-Methyl-2-oxopentanoic acid + L-Glutamate (R02199, EC 2.6.1.42). Catalysed by branched-chain amino acid aminotransferase: M4486_02720.

Lysine biosynthesis, succinyl-DAP pathway, aspartate => lysine (module M00016, complete in this genome)
Step 1: L-Aspartate => 4-Phospho-L-aspartate. ATP + L-Aspartate <=> ADP + 4-Phospho-L-aspartate (R00480, EC 2.7.2.4). Catalysed by aspartate kinase: M4486_11435.
Step 2: 4-Phospho-L-aspartate => L-Aspartate 4-semialdehyde. L-Aspartate 4-semialdehyde + Orthophosphate + NADP+ <=> 4-Phospho-L-aspartate + NADPH + H+ (R02291, EC 1.2.1.11). Catalysed by aspartate-semialdehyde dehydrogenase: M4486_11430.
Step 3: L-Aspartate 4-semialdehyde => (2S,4S)-4-Hydroxy-2,3,4,5-tetrahydrodipicolinate. L-Aspartate 4-semialdehyde + Pyruvate <=> (2S,4S)-4-Hydroxy-2,3,4,5-tetrahydrodipicolinate + H2O (R10147, EC 4.3.3.7). Catalysed by 4-hydroxy-tetrahydrodipicolinate synthase: M4486_00840, dapA (M4486_08365), dapA (M4486_18475).
Step 4: (2S,4S)-4-Hydroxy-2,3,4,5-tetrahydrodipicolinate => 2,3,4,5-Tetrahydrodipicolinate. 2,3,4,5-Tetrahydrodipicolinate + NAD+ + H2O <=> (2S,4S)-4-Hydroxy-2,3,4,5-tetrahydrodipicolinate + NADH + H+ (R04198, EC 1.17.1.8). Catalysed by 4-hydroxy-tetrahydrodipicolinate reductase: dapB (M4486_08405). Alternatively: 2,3,4,5-Tetrahydrodipicolinate + NADP+ + H2O <=> (2S,4S)-4-Hydroxy-2,3,4,5-tetrahydrodipicolinate + NADPH + H+ (R04199, EC 1.17.1.8). Catalysed by 4-hydroxy-tetrahydrodipicolinate reductase: dapB.
Step 5: 2,3,4,5-Tetrahydrodipicolinate => N-Succinyl-2-L-amino-6-oxoheptanedioate. Succinyl-CoA + 2,3,4,5-Tetrahydrodipicolinate + H2O <=> CoA + N-Succinyl-2-L-amino-6-oxoheptanedioate (R04365, EC 2.3.1.117). Catalysed by 2,3,4,5-tetrahydropyridine-2,6-dicarboxylate N-succinyltransferase: dapD (M4486_08005).
Step 6: N-Succinyl-2-L-amino-6-oxoheptanedioate => N-Succinyl-LL-2,6-diaminoheptanedioate. N-Succinyl-LL-2,6-diaminoheptanedioate + 2-Oxoglutarate <=> N-Succinyl-2-L-amino-6-oxoheptanedioate + L-Glutamate (R04475, EC 2.6.1.17). Catalysed by acetylornithine/N-succinyldiaminopimelate aminotransferase: M4486_01090; N-succinyldiaminopimelate aminotransferase: M4486_15895.
Step 7: N-Succinyl-LL-2,6-diaminoheptanedioate => LL-2,6-Diaminoheptanedioate. N-Succinyl-LL-2,6-diaminoheptanedioate + H2O <=> Succinate + LL-2,6-Diaminoheptanedioate (R02734, EC 3.5.1.18). Catalysed by succinyl-diaminopimelate desuccinylase: dapE (M4486_07990).
Step 8: LL-2,6-Diaminoheptanedioate <=> meso-2,6-Diaminoheptanedioate (R02735, EC 5.1.1.7). Catalysed by diaminopimelate epimerase: dapF (M4486_08285).
Step 9: meso-2,6-Diaminoheptanedioate => L-Lysine. meso-2,6-Diaminoheptanedioate <=> L-Lysine + CO2 (R00451, EC 4.1.1.20). Catalysed by diaminopimelate decarboxylase: lysA (M4486_02345).

Ornithine biosynthesis, glutamate => ornithine (module M00028, complete in this genome)
Step 1: L-Glutamate => N-Acetyl-L-glutamate. Acetyl-CoA + L-Glutamate <=> CoA + N-Acetyl-L-glutamate (R00259, EC 2.3.1.1). Catalysed by amino-acid N-acetyltransferase: M4486_07195; glutamate N-acetyltransferase / amino-acid N-acetyltransferase: argJ (M4486_01080).
Step 2: N-Acetyl-L-glutamate => N-Acetyl-L-glutamate 5-phosphate. ATP + N-Acetyl-L-glutamate <=> ADP + N-Acetyl-L-glutamate 5-phosphate (R02649, EC 2.7.2.8). Catalysed by acetylglutamate kinase: argB (M4486_01085).
Step 3: N-Acetyl-L-glutamate 5-phosphate => N-Acetyl-L-glutamate 5-semialdehyde. N-Acetyl-L-glutamate 5-semialdehyde + Orthophosphate + NADP+ <=> N-Acetyl-L-glutamate 5-phosphate + NADPH + H+ (R03443, EC 1.2.1.38). Catalysed by N-acetyl-gamma-glutamyl-phosphate reductase: argC (M4486_01075).
Step 4: N-Acetyl-L-glutamate 5-semialdehyde => N-Acetylornithine. N-Acetylornithine + 2-Oxoglutarate <=> N-Acetyl-L-glutamate 5-semialdehyde + L-Glutamate (R02283, EC 2.6.1.11). Catalysed by acetylornithine/N-succinyldiaminopimelate aminotransferase: M4486_01090.
Step 5: N-Acetylornithine => L-Ornithine. N-Acetylornithine + H2O <=> Acetate + L-Ornithine (R00669, EC 3.5.1.16). Catalysed by acetylornithine deacetylase: M4486_12910. Alternatively: N-Acetylornithine + L-Glutamate <=> L-Ornithine + N-Acetyl-L-glutamate (R02282, EC 2.3.1.35). Catalysed by glutamate N-acetyltransferase / amino-acid N-acetyltransferase: argJ.

Glycolysis, core module involving three-carbon compounds (module M00002, complete in this genome)
Step 1: Glycerone phosphate <=> D-Glyceraldehyde 3-phosphate. D-Glyceraldehyde 3-phosphate <=> Glycerone phosphate (R01015, EC 5.3.1.1). Catalysed by triosephosphate isomerase (TIM): tpiA (M4486_05945).
Step 2: D-Glyceraldehyde 3-phosphate <=> 3-Phospho-D-glyceroyl phosphate. D-Glyceraldehyde 3-phosphate + Orthophosphate + NAD+ <=> 3-Phospho-D-glyceroyl phosphate + NADH + H+ (R01061, EC 1.2.1.12). Catalysed by glyceraldehyde 3-phosphate dehydrogenase (phosphorylating): gap (M4486_05955), gap (M4486_15675), M4486_18485.
Step 3: 3-Phospho-D-glyceroyl phosphate <=> 3-Phospho-D-glycerate. ATP + 3-Phospho-D-glycerate <=> ADP + 3-Phospho-D-glyceroyl phosphate (R01512, EC 2.7.2.3). Catalysed by phosphoglycerate kinase: M4486_05950.
Step 4: 3-Phospho-D-glycerate <=> 2-Phospho-D-glycerate. 2-Phospho-D-glycerate <=> 3-Phospho-D-glycerate (R01518, EC 5.4.2.11). Catalysed by 2,3-bisphosphoglycerate-dependent phosphoglycerate mutase: M4486_19035.
Step 5: 2-Phospho-D-glycerate <=> Phosphoenolpyruvate. 2-Phospho-D-glycerate <=> Phosphoenolpyruvate + H2O (R00658, EC 4.2.1.11). Catalysed by enolase 1/2/3: eno (M4486_06970), eno (M4486_14120).
Step 6: Phosphoenolpyruvate => Pyruvate. ATP + Pyruvate <=> ADP + Phosphoenolpyruvate (R00200, EC 2.7.1.40). Catalysed by pyruvate kinase: pyk (M4486_06075).

Threonine biosynthesis, aspartate => homoserine => threonine (module M00018, complete in this genome)
Step 1: L-Aspartate => 4-Phospho-L-aspartate. Reaction R00480 (M4486_11435), as in step 1 of module M00016.
Step 2: 4-Phospho-L-aspartate => L-Aspartate 4-semialdehyde. Reaction R02291 (M4486_11430), as in step 2 of module M00016.
Step 3: L-Aspartate 4-semialdehyde => L-Homoserine. L-Homoserine + NAD+ <=> L-Aspartate 4-semialdehyde + NADH + H+ (R01773, EC 1.1.1.3). Catalysed by homoserine dehydrogenase: M4486_02350. Alternatively: L-Homoserine + NADP+ <=> L-Aspartate 4-semialdehyde + NADPH + H+ (R01775, EC 1.1.1.3). Catalysed by homoserine dehydrogenase: M4486_02350.
Step 4: L-Homoserine => O-Phospho-L-homoserine. ATP + L-Homoserine <=> ADP + O-Phospho-L-homoserine (R01771, EC 2.7.1.39). Catalysed by homoserine kinase: thrB (M4486_02360).
Step 5: O-Phospho-L-homoserine => L-Threonine. O-Phospho-L-homoserine + H2O <=> L-Threonine + Orthophosphate (R01466, EC 4.2.3.1). Catalysed by threonine synthase: thrC (M4486_02355).

Pentose phosphate pathway, non-oxidative phase, fructose-6P => ribose-5P (module M00007, complete in this genome)
Step 1: D-Fructose 6-phosphate + D-Glyceraldehyde 3-phosphate <=> D-Erythrose 4-phosphate + D-Xylulose 5-phosphate (R01067, EC 2.2.1.1). Catalysed by transketolase: tkt (M4486_05920).
Step 2: D-Erythrose 4-phosphate + D-Fructose 6-phosphate <=> Sedoheptulose 7-phosphate + D-Glyceraldehyde 3-phosphate. Sedoheptulose 7-phosphate + D-Glyceraldehyde 3-phosphate <=> D-Erythrose 4-phosphate + D-Fructose 6-phosphate (R08575, EC 2.2.1.2). Catalysed by transaldolase: tal (M4486_05925).
Step 3: Sedoheptulose 7-phosphate + D-Glyceraldehyde 3-phosphate <=> D-Ribose 5-phosphate + D-Xylulose 5-phosphate (R01641, EC 2.2.1.1). Catalysed by transketolase: tkt.
Step 4: D-Xylulose 5-phosphate <=> D-Ribulose 5-phosphate. D-Ribulose 5-phosphate <=> D-Xylulose 5-phosphate (R01529, EC 5.1.3.1). Catalysed by ribulose-phosphate 3-epimerase: rpe (M4486_05470).
Step 5: D-Ribulose 5-phosphate <=> D-Ribose 5-phosphate. D-Ribose 5-phosphate <=> D-Ribulose 5-phosphate (R01056, EC 5.3.1.6). Catalysed by ribose 5-phosphate isomerase B: M4486_07730, M4486_12040, M4486_14200.

Serine biosynthesis, glycerate-3P => serine (module M00020, complete in this genome)
Step 1: 3-Phospho-D-glycerate <=> 3-Phosphonooxypyruvate. 3-Phospho-D-glycerate + NAD+ <=> 3-Phosphonooxypyruvate + NADH + H+ (R01513, EC 1.1.1.95). Catalysed by D-3-phosphoglycerate dehydrogenase / 2-oxoglutarate reductase: serA (M4486_02710), M4486_14195, M4486_18085.
Step 2: 3-Phosphonooxypyruvate <=> O-Phospho-L-serine. O-Phospho-L-serine + 2-Oxoglutarate <=> 3-Phosphonooxypyruvate + L-Glutamate (R04173, EC 2.6.1.52). Catalysed by phosphoserine aminotransferase: serC (M4486_06930).
Step 3: O-Phospho-L-serine => L-Serine. O-Phospho-L-serine + H2O <=> L-Serine + Orthophosphate (R00582, EC 3.1.3.3). Catalysed by phosphoserine phosphatase: serB (M4486_05580).

Citrate cycle, first carbon oxidation, oxaloacetate => 2-oxoglutarate (module M00010, complete in this genome)
Step 1: Oxaloacetate + Acetyl-CoA => Citrate. Citrate + CoA <=> Acetyl-CoA + H2O + Oxaloacetate (R00351, EC 2.3.3.1, 2.3.3.5). Catalysed by citrate synthase: M4486_08030; 2-methylcitrate synthase: M4486_07650.
Step 2: Citrate => Isocitrate. Citrate <=> cis-Aconitate + H2O (R01325, EC 4.2.1.3). Catalysed by aconitate hydratase A / 2-methylisocitrate dehydratase: M4486_06365, M4486_16285. Then: Isocitrate <=> cis-Aconitate + H2O (R01900, EC 4.2.1.3). Catalysed by aconitate hydratase A / 2-methylisocitrate dehydratase: M4486_06365, M4486_16285. Alternatively: Citrate <=> Isocitrate (R01324, EC 4.2.1.3). Catalysed by aconitate hydratase A / 2-methylisocitrate dehydratase: M4486_06365, M4486_16285.
Step 3: Isocitrate => 2-Oxoglutarate. Isocitrate + NADP+ <=> Oxalosuccinate + NADPH + H+ (R01899, EC 1.1.1.42). Catalysed by isocitrate dehydrogenase: M4486_00970. Then: Oxalosuccinate <=> 2-Oxoglutarate + CO2 (R00268, EC 1.1.1.42). Catalysed by isocitrate dehydrogenase: M4486_00970. Alternatively: Isocitrate + NADP+ <=> 2-Oxoglutarate + CO2 + NADPH + H+ (R00267, EC 1.1.1.42). Catalysed by isocitrate dehydrogenase: M4486_00970.

Arginine biosynthesis, ornithine => arginine (module M00844, complete in this genome)
Step 1: Carbamoyl phosphate + L-Ornithine => L-Citrulline. Carbamoyl phosphate + L-Ornithine <=> Orthophosphate + L-Citrulline (R01398, EC 2.1.3.3). Catalysed by ornithine carbamoyltransferase: argF (M4486_01095).
Step 2: L-Citrulline + L-Aspartate => N-(L-Arginino)succinate. ATP + L-Citrulline + L-Aspartate <=> AMP + Diphosphate + N-(L-Arginino)succinate (R01954, EC 6.3.4.5). Catalysed by argininosuccinate synthase: M4486_01105.
Step 3: N-(L-Arginino)succinate => L-Arginine + Fumarate. N-(L-Arginino)succinate <=> Fumarate + L-Arginine (R01086, EC 4.3.2.1). Catalysed by argininosuccinate lyase: argH (M4486_01110).

Cysteine biosynthesis, serine => cysteine (module M00021, complete in this genome)
Step 1: L-Serine => O-Acetyl-L-serine. L-Serine + Acetyl-CoA <=> O-Acetyl-L-serine + CoA (R00586, EC 2.3.1.30). Catalysed by serine O-acetyltransferase: cysE (M4486_07520).
Step 2: O-Acetyl-L-serine + Hydrogen sulfide => L-Cysteine. O-Acetyl-L-serine + Hydrogen sulfide <=> L-Cysteine + Acetate (R00897, EC 2.5.1.47). Catalysed by cysteine synthase: M4486_02235, cysK (M4486_07525).

Methionine biosynthesis, aspartate => homoserine => methionine (module M00017, partly present)
Step 1: L-Aspartate => 4-Phospho-L-aspartate. Reaction R00480 (M4486_11435), as in step 1 of module M00016.
Step 2: 4-Phospho-L-aspartate => L-Aspartate 4-semialdehyde. Reaction R02291 (M4486_11430), as in step 2 of module M00016.
Step 3: L-Aspartate 4-semialdehyde => L-Homoserine. Reaction R01773 (M4486_02350), as in step 3 of module M00018. Alternatively: Reaction R01775 (M4486_02350), as in step 3 of module M00018.
Step 4: L-Homoserine => O-Succinyl-L-homoserine. Succinyl-CoA + L-Homoserine <=> CoA + O-Succinyl-L-homoserine (R01777, EC 2.3.1.46). Catalysed by homoserine O-acetyltransferase/O-succinyltransferase: M4486_06525.
Step 5: O-Succinyl-L-homoserine => L-Cystathionine. Reaction R03260. No gene is listed for this step.
Step 6: From the product of step 3: L-Homoserine => O-Phospho-L-homoserine. Reaction R01771 (thrB), as in step 4 of module M00018.
Step 7: O-Phospho-L-homoserine => L-Cystathionine. Reaction R13363. No gene is listed for this step.
Step 8: L-Cystathionine => L-Homocysteine. L-Cystathionine + H2O <=> L-Homocysteine + Ammonia + Pyruvate (R01286, EC 4.4.1.13). Catalysed by cysteine-S-conjugate beta-lyase: M4486_18745; cysteine-S-conjugate beta-lyase: M4486_15955.
Step 9: L-Homocysteine => L-Methionine. 5-Methyltetrahydropteroyltri-L-glutamate + L-Homocysteine <=> Tetrahydropteroyltri-L-glutamate + L-Methionine (R04405, EC 2.1.1.14). Catalysed by 5-methyltetrahydropteroyltriglutamate--homocysteine methyltransferase: M4486_07485, metE (M4486_12460).

Histidine biosynthesis, PRPP => histidine (module M00026, partly present)
Step 1: 5-Phospho-alpha-D-ribose 1-diphosphate => 1-(5-Phospho-D-ribosyl)-ATP. 1-(5-Phospho-D-ribosyl)-ATP + Diphosphate <=> ATP + 5-Phospho-alpha-D-ribose 1-diphosphate (R01071, EC 2.4.2.17). Catalysed by ATP phosphoribosyltransferase: hisG (M4486_05485).
Step 2: 1-(5-Phospho-D-ribosyl)-ATP => Phosphoribosyl-AMP. 1-(5-Phospho-D-ribosyl)-ATP + H2O <=> Phosphoribosyl-AMP + Diphosphate (R04035, EC 3.6.1.31). Catalysed by phosphoribosyl-ATP pyrophosphohydrolase: M4486_05480.
Step 3: Phosphoribosyl-AMP => 5-(5-Phospho-D-ribosylaminoformimino)-1-(5-phosphoribosyl)-imidazole-4-carboxamide. Reaction R04037. No gene is listed for this step.
Step 4: 5-(5-Phospho-D-ribosylaminoformimino)-1-(5-phosphoribosyl)-imidazole-4-carboxamide <=> N-(5'-Phospho-D-1'-ribulosylformimino)-5-amino-1-(5''-phospho-D-ribosyl)-4-imidazolecarboxamide (R04640, EC 5.3.1.16). Catalysed by phosphoribosyl isomerase A: priA (M4486_01010).
Step 5: N-(5'-Phospho-D-1'-ribulosylformimino)-5-amino-1-(5''-phospho-D-ribosyl)-4-imidazolecarboxamide => D-erythro-1-(Imidazol-4-yl)glycerol 3-phosphate. N-(5'-Phospho-D-1'-ribulosylformimino)-5-amino-1-(5''-phospho-D-ribosyl)-4-imidazolecarboxamide + L-Glutamine <=> D-erythro-1-(Imidazol-4-yl)glycerol 3-phosphate + 1-(5'-Phosphoribosyl)-5-amino-4-imidazolecarboxamide + L-Glutamate (R04558, EC 4.3.2.10). Catalysed by imidazole glycerol-phosphate synthase subunit HisF: hisF (M4486_06470); imidazole glycerol-phosphate synthase subunit HisH: hisH (M4486_01000).
Step 6: D-erythro-1-(Imidazol-4-yl)glycerol 3-phosphate => 3-(Imidazol-4-yl)-2-oxopropyl phosphate. D-erythro-1-(Imidazol-4-yl)glycerol 3-phosphate <=> 3-(Imidazol-4-yl)-2-oxopropyl phosphate + H2O (R03457, EC 4.2.1.19). Catalysed by imidazoleglycerol-phosphate dehydratase: hisB (M4486_00990).
Step 7: 3-(Imidazol-4-yl)-2-oxopropyl phosphate => L-Histidinol phosphate. L-Histidinol phosphate + 2-Oxoglutarate <=> 3-(Imidazol-4-yl)-2-oxopropyl phosphate + L-Glutamate (R03243, EC 2.6.1.9). Catalysed by histidinol-phosphate aminotransferase: M4486_00985, M4486_10005.
Step 8: L-Histidinol phosphate => L-Histidinol. L-Histidinol phosphate + H2O <=> L-Histidinol + Orthophosphate (R03013, EC 3.1.3.15). Catalysed by histidinol-phosphatase: M4486_02265.
Step 9: L-Histidinol => L-Histidinal. L-Histidinol + NAD+ <=> L-Histidinal + NADH + H+ (R03012, EC 1.1.1.23). Catalysed by histidinol dehydrogenase: hisD (M4486_00975).
Step 10: L-Histidinal => L-Histidine. L-Histidinal + H2O + NAD+ <=> L-Histidine + NADH + H+ (R01163, EC 1.1.1.23). Catalysed by histidinol dehydrogenase: hisD.

Tryptophan biosynthesis, chorismate => tryptophan (module M00023, partly present)
Step 1: Chorismate => Anthranilate. Chorismate + Ammonia <=> Anthranilate + Pyruvate + H2O (R00985, EC 4.1.3.27). Catalysed by anthranilate synthase component I: M4486_06125. Alternatively: Chorismate + L-Glutamine <=> Anthranilate + Pyruvate + L-Glutamate (R00986, EC 4.1.3.27). Catalysed by anthranilate synthase component I: M4486_06125.
Step 2: Anthranilate => N-(5-Phospho-D-ribosyl)anthranilate. N-(5-Phospho-D-ribosyl)anthranilate + Diphosphate <=> Anthranilate + 5-Phospho-alpha-D-ribose 1-diphosphate (R01073, EC 2.4.2.18). Catalysed by anthranilate phosphoribosyltransferase: trpD (M4486_06590).
Step 3: N-(5-Phospho-D-ribosyl)anthranilate <=> 1-(2-Carboxyphenylamino)-1-deoxy-D-ribulose 5-phosphate (R03509, EC 5.3.1.24). Catalysed by phosphoribosyl isomerase A: priA.
Step 4: 1-(2-Carboxyphenylamino)-1-deoxy-D-ribulose 5-phosphate => Indoleglycerol phosphate. 1-(2-Carboxyphenylamino)-1-deoxy-D-ribulose 5-phosphate <=> Indoleglycerol phosphate + CO2 + H2O (R03508, EC 4.1.1.48). Catalysed by indole-3-glycerol phosphate synthase: trpC (M4486_06105).
Step 5: Indoleglycerol phosphate => L-Tryptophan. L-Serine + Indoleglycerol phosphate <=> L-Tryptophan + D-Glyceraldehyde 3-phosphate + H2O (R02722, EC 4.2.1.20). Catalysed by tryptophan synthase alpha chain: trpA (M4486_06095); tryptophan synthase beta chain: trpB (M4486_06100).

Shikimate pathway, phosphoenolpyruvate + erythrose-4P => chorismate (module M00022, partly present)
Step 1: Phosphoenolpyruvate + D-Erythrose 4-phosphate => 2-Dehydro-3-deoxy-D-arabino-heptonate 7-phosphate. Phosphoenolpyruvate + D-Erythrose 4-phosphate + H2O <=> 2-Dehydro-3-deoxy-D-arabino-heptonate 7-phosphate + Orthophosphate (R01826, EC 2.5.1.54). Catalysed by 3-deoxy-7-phosphoheptulonate synthase: M4486_06550.
Step 2: 2-Dehydro-3-deoxy-D-arabino-heptonate 7-phosphate => 3-Dehydroquinate. 2-Dehydro-3-deoxy-D-arabino-heptonate 7-phosphate <=> 3-Dehydroquinate + Orthophosphate (R03083, EC 4.2.3.4). Catalysed by 3-dehydroquinate synthase: aroB (M4486_06025).
Step 3: 3-Dehydroquinate => 3-Dehydroshikimate. Reaction R03084. No gene is listed for this step.
Step 4: 3-Dehydroshikimate => Shikimate. Reaction R02413. No gene is listed for this step.
Step 5: Shikimate => Shikimate 3-phosphate. ATP + Shikimate <=> ADP + Shikimate 3-phosphate (R02412, EC 2.7.1.71). Catalysed by shikimate kinase: M4486_06030.
Step 6: Shikimate 3-phosphate => 5-O-(1-Carboxyvinyl)-3-phosphoshikimate. Phosphoenolpyruvate + Shikimate 3-phosphate <=> Orthophosphate + 5-O-(1-Carboxyvinyl)-3-phosphoshikimate (R03460, EC 2.5.1.19). Catalysed by 3-phosphoshikimate 1-carboxyvinyltransferase: aroA (M4486_02275).
Step 7: 5-O-(1-Carboxyvinyl)-3-phosphoshikimate => Chorismate. 5-O-(1-Carboxyvinyl)-3-phosphoshikimate <=> Chorismate + Orthophosphate (R01714, EC 4.2.3.5). Catalysed by chorismate synthase: aroC (M4486_06035).

Phenylalanine biosynthesis, chorismate => phenylpyruvate => phenylalanine (module M00024, partly present)
Step 1: Chorismate <=> Prephenate (R01715, EC 5.4.99.5). Catalysed by chorismate mutase: M4486_08850.
Step 2: Prephenate => Phenylpyruvate. Prephenate <=> Phenylpyruvate + H2O + CO2 (R01373, EC 4.2.1.51). Catalysed by prephenate dehydratase: pheA (M4486_17645).
Step 3: Phenylpyruvate => L-Phenylalanine. L-Phenylalanine + 2-Oxoglutarate <=> Phenylpyruvate + L-Glutamate (R00694, EC 2.6.1.1, 2.6.1.9). Catalysed by aspartate aminotransferase: M4486_19390; histidinol-phosphate aminotransferase: M4486_00985, M4486_10005.

Tyrosine biosynthesis, chorismate => HPP => tyrosine (module M00025, partly present)
Step 1: Chorismate => Prephenate. Reaction R01715 (M4486_08850), as in step 1 of module M00024.
Step 2: Prephenate => 3-(4-Hydroxyphenyl)pyruvate. Prephenate + NAD+ <=> 3-(4-Hydroxyphenyl)pyruvate + CO2 + NADH + H+ (R01728, EC 1.3.1.12). Catalysed by prephenate dehydrogenase: M4486_05895.
Step 3: 3-(4-Hydroxyphenyl)pyruvate => L-Tyrosine. L-Tyrosine + 2-Oxoglutarate <=> 3-(4-Hydroxyphenyl)pyruvate + L-Glutamate (R00734, EC 2.6.1.1, 2.6.1.9). Catalysed by aspartate aminotransferase: M4486_19390; histidinol-phosphate aminotransferase: M4486_00985, M4486_10005.

Formaldehyde assimilation, ribulose monophosphate pathway (module M00345, partly present)
Step 1: D-Ribulose 5-phosphate + Formaldehyde <=> D-arabino-Hex-3-ulose 6-phosphate (R05338, EC 4.1.2.43). Catalysed by 3-hexulose-6-phosphate synthase: M4486_00580.
Step 2: D-arabino-Hex-3-ulose 6-phosphate <=> D-Fructose 6-phosphate (R05339, EC 5.3.1.27). Catalysed by 6-phospho-3-hexuloisomerase: hxlB (M4486_00585).
Step 3: D-Fructose 6-phosphate <=> D-Fructose 1,6-bisphosphate. Reaction R00756. No gene is listed for this step.
Step 4: D-Fructose 1,6-bisphosphate <=> D-Glyceraldehyde 3-phosphate. D-Fructose 1,6-bisphosphate <=> Glycerone phosphate + D-Glyceraldehyde 3-phosphate (R01068, EC 4.1.2.13). Catalysed by fructose-bisphosphate aldolase, class II: fbaA (M4486_10140), M4486_16640, M4486_17065.

Isoleucine biosynthesis, pyruvate => 2-oxobutanoate (module M00535, partly present)
Step 1: Pyruvate => (R)-2-Methylmalate. Reaction R07399. No gene is listed for this step.
Step 2: (R)-2-Methylmalate => 2-Methylmaleate. (R)-2-Methylmalate <=> 2-Methylmaleate + H2O (R03896, EC 4.2.1.35). Catalysed by 3-isopropylmalate/(R)-2-methylmalate dehydratase large subunit: leuC (M4486_02840); 3-isopropylmalate/(R)-2-methylmalate dehydratase small subunit: leuD (M4486_02845).
Step 3: 2-Methylmaleate => D-erythro-3-Methylmalate. 2-Methylmaleate + H2O <=> D-erythro-3-Methylmalate (R03898, EC 4.2.1.35). Catalysed by 3-isopropylmalate/(R)-2-methylmalate dehydratase large subunit: leuC; 3-isopropylmalate/(R)-2-methylmalate dehydratase small subunit: leuD.
Step 4: D-erythro-3-Methylmalate => 2-Oxobutanoate. 2-Oxobutanoate + CO2 + NADH + H+ <=> D-erythro-3-Methylmalate + NAD+ (R00994, EC 1.1.1.85). Catalysed by 3-isopropylmalate dehydrogenase: M4486_02715.

Proline biosynthesis, glutamate => proline (module M00015, partly present)
Step 1: L-Glutamate => L-Glutamyl 5-phosphate. ATP + L-Glutamate <=> ADP + L-Glutamyl 5-phosphate (R00239, EC 2.7.2.11). Catalysed by glutamate 5-kinase: proB (M4486_03140).
Step 2: L-Glutamyl 5-phosphate => L-Glutamate 5-semialdehyde. L-Glutamate 5-semialdehyde + Orthophosphate + NADP+ <=> L-Glutamyl 5-phosphate + NADPH + H+ (R03313, EC 1.2.1.41). Catalysed by glutamate-5-semialdehyde dehydrogenase: M4486_03155.
Step 3: L-Glutamate 5-semialdehyde => (S)-1-Pyrroline-5-carboxylate. L-Glutamate 5-semialdehyde <=> (S)-1-Pyrroline-5-carboxylate + H2O (R03314). Non-enzymatic.
Step 4: (S)-1-Pyrroline-5-carboxylate => L-Proline. Reaction R01251. No gene is listed for this step.

Further reactions
- N-Acetyl-L-citrulline => L-Citrulline. N-Acetyl-L-citrulline + H2O <=> Acetate + L-Citrulline (R09107, EC 3.5.1.16). Catalysed by acetylornithine deacetylase: M4486_12910.
- L-Threonine => 2-Oxobutanoate. L-Threonine <=> 2-Oxobutanoate + Ammonia (R00996, EC 4.3.1.19). Catalysed by threonine dehydratase: ilvA (M4486_09010).
- L-Methionine => S-Adenosyl-L-methionine. Orthophosphate + Diphosphate + S-Adenosyl-L-methionine <=> ATP + L-Methionine + H2O (R00177, EC 2.5.1.6). Catalysed by S-adenosylmethionine synthetase: metK (M4486_06135).
- S-Ribosyl-L-homocysteine => L-Homocysteine. S-Ribosyl-L-homocysteine <=> (S)-4,5-Dihydroxypentane-2,3-dione + L-Homocysteine (R01291, EC 4.4.1.21). Catalysed by S-ribosylhomocysteine lyase: M4486_07075.
- L-Arogenate => L-Phenylalanine. L-Arogenate <=> L-Phenylalanine + H2O + CO2 (R00691, EC 4.2.1.51). Catalysed by prephenate dehydratase: pheA.
- L-Serine + L-Homocysteine => L-Cystathionine. L-Serine + L-Homocysteine <=> L-Cystathionine + H2O (R01290, EC 4.2.1.22). Catalysed by cystathionine beta-synthase: M4486_03190.
- D-Ribose 5-phosphate => 5-Phospho-alpha-D-ribose 1-diphosphate. ATP + D-Ribose 5-phosphate <=> AMP + 5-Phospho-alpha-D-ribose 1-diphosphate (R01049, EC 2.7.6.1). Catalysed by ribose-phosphate pyrophosphokinase: M4486_06995.
- L-Aspartate 4-semialdehyde => L-2,4-Diaminobutanoate. L-Glutamate + L-Aspartate 4-semialdehyde <=> 2-Oxoglutarate + L-2,4-Diaminobutanoate (R06977, EC 2.6.1.76). Catalysed by diaminobutyrate-2-oxoglutarate transaminase: M4486_09265.
- 3-Methyl-2-oxobutanoic acid => alpha-Isopropylmalate. alpha-Isopropylmalate + CoA <=> Acetyl-CoA + 3-Methyl-2-oxobutanoic acid + H2O (R01213, EC 2.3.3.13). Catalysed by 2-isopropylmalate synthase: leuA (M4486_03450).
- alpha-Isopropylmalate => (2R,3S)-3-Isopropylmalate. (2R,3S)-3-Isopropylmalate <=> alpha-Isopropylmalate (R10170, EC 4.2.1.33). Catalysed by 3-isopropylmalate/(R)-2-methylmalate dehydratase large subunit: leuC; 3-isopropylmalate/(R)-2-methylmalate dehydratase small subunit: leuD.
- (2R,3S)-3-Isopropylmalate => 4-Methyl-2-oxopentanoate. (2R,3S)-3-Isopropylmalate + NAD+ <=> 4-Methyl-2-oxopentanoate + CO2 + NADH + H+ (R10052, EC 1.1.1.85). Catalysed by 3-isopropylmalate dehydrogenase: M4486_02715.
- L-Aspartate <=> Oxaloacetate. L-Aspartate + 2-Oxoglutarate <=> Oxaloacetate + L-Glutamate (R00355, EC 2.6.1.1). Catalysed by aspartate aminotransferase: M4486_19390.
- L-Glutamate => L-Glutamine. ATP + L-Glutamate + Ammonia <=> ADP + Orthophosphate + L-Glutamine (R00253, EC 6.3.1.2). Catalysed by glutamine synthetase: M4486_05255, glnA (M4486_05280).
- L-Glutamine => L-Glutamate. 2 L-Glutamate + NADP+ <=> L-Glutamine + 2-Oxoglutarate + NADPH + H+ (R00114, EC 1.4.1.13). Catalysed by glutamate synthase (NADPH) large chain: gltB (M4486_06085); glutamate synthase (NADPH) small chain: M4486_06080.
- Glycine <=> L-Serine. 5,10-Methylenetetrahydrofolate + Glycine + H2O <=> Tetrahydrofolate + L-Serine (R00945, EC 2.1.2.1). Catalysed by glycine hydroxymethyltransferase: M4486_01250.
- L-Serine => Pyruvate. L-Serine <=> Pyruvate + Ammonia (R00220, EC 4.3.1.17, 4.3.1.19). Catalysed by L-serine dehydratase: M4486_07385; threonine dehydratase: ilvA.
- L-Ornithine => L-Proline. L-Ornithine <=> L-Proline + Ammonia (R00671, EC 4.3.1.12). Catalysed by ornithine cyclodeaminase: M4486_17580.
- 2-Oxoglutarate <=> L-Glutamate. L-Alanine + 2-Oxoglutarate <=> Pyruvate + L-Glutamate (R00258, EC 2.6.1.2). Catalysed by alanine-synthesizing transaminase: M4486_10805.
- O-Phospho-L-serine => L-Cysteine. O-Phospho-L-serine + Hydrogen sulfide <=> L-Cysteine + Orthophosphate (R07274, EC 2.5.1.47). Catalysed by cysteine synthase: M4486_02235, cysK.
- L-Histidinol => L-Histidine. L-Histidinol + 2 NAD+ + H2O <=> L-Histidine + 2 NADH + 2 H+ (R01158, EC 1.1.1.23). Catalysed by histidinol dehydrogenase: hisD.
- L-Leucine <=> 4-Methyl-2-oxopentanoate. L-Leucine + 2-Oxoglutarate <=> 4-Methyl-2-oxopentanoate + L-Glutamate (R01090, EC 2.6.1.42). Catalysed by branched-chain amino acid aminotransferase: M4486_02720.

Modules complete in this genome
- Valine/isoleucine biosynthesis, pyruvate => valine / 2-oxobutanoate => isoleucine (M00019)
- Serine biosynthesis, glycerate-3P => serine (M00020)
- Cysteine biosynthesis, serine => cysteine (M00021)
- Ornithine biosynthesis, glutamate => ornithine (M00028)
- Citrate cycle, first carbon oxidation, oxaloacetate => 2-oxoglutarate (M00010)
- Glycolysis, core module involving three-carbon compounds (M00002)
- PRPP biosynthesis, ribose-5P => PRPP (M00005)
- Pentose phosphate pathway, non-oxidative phase, fructose-6P => ribose-5P (M00007)
- Lysine biosynthesis, succinyl-DAP pathway, aspartate => lysine (M00016)
- Threonine biosynthesis, aspartate => homoserine => threonine (M00018)
- Isoleucine biosynthesis, threonine => 2-oxobutanoate => isoleucine (M00570)
- Leucine biosynthesis, 2-oxoisovalerate => 2-oxoisocaproate (M00432)
- Arginine biosynthesis, ornithine => arginine (M00844)
